525381.4 (emmamglass/Bacterial_Pathogens_GENRE_Database): Glycerolipid metabolism
Organism: Streptococcus pneumoniae TCH8431/19A
9 reactions and 11 genes.
The model file names no subsystems; reactions are grouped by the subsystem or pathway that their identifiers have in BiGG, VMH, KEGG or MetaCyc, so a group may be only a fragment of its pathway.
The model names genes by KEGG entries, such as salj:SMD11_0769. These are probably homologs, not this organism's own genes.

- Triglyceride + CoA <=> Acyl-CoA + 1,2-Diacyl-sn-glycerol in the cytosol. Acyl-Coa:1,2-Diacyl-Sn-Glycerol O-Acyltransferase (EC 2.3.1.20), encoded by salj:SMD11_0769.
- 1,2-Diacyl-sn-glycerol + ATP <=> 1,2-diacyl-sn-glycerol 3-phosphate + ADP + H+ in the cytosol. ATP:1,2-diacylglycerol 3-phosphotransferase (EC 2.7.1.107), encoded by apr:Apre_0330 or jeo:JMA_07860.
- CoA + 2 H+ + 1,2-diacyl-sn-glycerol 3-phosphate <=> 1-Acyl-sn-glycerol 3-phosphate + Acyl-CoA in the cytosol. Acyl-Coa:1-Acyl-Sn-Glycerol-3-Phosphate 2-O-Acyltransferase (EC 2.3.1.51), encoded by spn:SP_1624.
- H+ + Glycerol-3-phosphate + Acyl-CoA <=> CoA + 1-Acyl-sn-glycerol 3-phosphate in the cytosol. acyl-CoA:sn-glycerol-3-phosphate 1-O-acyltransferase (EC 2.3.1.15), encoded by spd:SPD_0043 or snt:SPT_1352.
- UDP-glucose + 1,2-Diacyl-sn-glycerol <=> Glcbeta1->3acyl2Gro + UDP in the cytosol. UDPglucose:1,2-diacylglycerol 3-D-glucosyltransferase (EC 2.4.1.157, 2.4.1.336), encoded by taci:TDSAC_0171.
- 2,3-Di-O-acyl-1-O-(6-O-alpha-D-galactosyl-beta-D-galactosyl)-D- glycerol + H2O <=> MGDG + alpha-D-Galactose in the cytosol. Digalactosyl-diacylglycerol galactohydrolase (EC 3.2.1.22), encoded by snt:SPT_1821.
- Glycerol-3-phosphate + H2O => Glycerol + Phosphate in the cytosol. Sn-Glycerol-3-Phosphate Phosphohydrolase (EC 3.1.3.21), encoded by vig:BKP57_15180.
- NAD + Glycerol <=> NADH + H+ + Glycerone in the cytosol. Glycerol:Nad+ 2-Oxidoreductase (EC 1.1.1.6), encoded by spd:SPD_0237.
- ATP + Glycerol <=> ADP + H+ + Glycerol-3-phosphate in the cytosol. ATP:glycerol 3-phosphotransferase (EC 2.7.1.30), encoded by spn:SP_2186.